Pathway: Nucleotide metabolism - Lactobacillus delbrueckii subsp. bulgaricus 2038
KEGG pathway ldl01232
Organism: Lactobacillus delbrueckii subsp. bulgaricus 2038 (Prokaryotes > Bacteria > Bacilli > Lactobacillus)
Genes are placed on KEGG's reference pathway by orthology. The organism may not use every step.
Class: Pathway map

## Guanine ribonucleotide biosynthesis, IMP => GDP,GTP (module M00050, partly present)
(1) IMP => Xanthosine 5'-phosphate. IMP + NAD+ + H2O <=> Xanthosine 5'-phosphate + NADH + H+ (R01130, EC 1.1.1.205). Catalysed by IMP dehydrogenase: LBU_0233.
(2) Xanthosine 5'-phosphate => GMP. ATP + Xanthosine 5'-phosphate + Ammonia <=> AMP + Diphosphate + GMP (R01230, EC 6.3.5.2). Catalysed by GMP synthase (glutamine-hydrolysing): LBU_0234. Alternatively: ATP + Xanthosine 5'-phosphate + L-Glutamine + H2O <=> AMP + Diphosphate + GMP + L-Glutamate (R01231, EC 6.3.5.2). Catalysed by GMP synthase (glutamine-hydrolysing): LBU_0234.
(3) GMP <=> GDP. ATP + GMP <=> ADP + GDP (R00332, EC 2.7.4.8). Catalysed by guanylate kinase: LBU_1211, LBU_1639.
(4) GDP <=> GTP. Reaction R00330. No gene is listed for this step.

## Adenine ribonucleotide biosynthesis, IMP => ADP,ATP (module M00049, partly present)
(1) IMP => N6-(1,2-Dicarboxyethyl)-AMP. GTP + IMP + L-Aspartate <=> GDP + Orthophosphate + N6-(1,2-Dicarboxyethyl)-AMP (R01135, EC 6.3.4.4). Catalysed by adenylosuccinate synthase: LBU_0227.
(2) N6-(1,2-Dicarboxyethyl)-AMP => AMP. N6-(1,2-Dicarboxyethyl)-AMP <=> Fumarate + AMP (R01083, EC 4.3.2.2). Catalysed by adenylosuccinate lyase: LBU_1241.
(3) AMP <=> ADP. ATP + AMP <=> 2 ADP (R00127, EC 2.7.4.3). Catalysed by adenylate kinase: LBU_0341.
(4) ADP <=> ATP. Reaction R00331. No gene is listed for this step.

## Pyrimidine ribonucleotide biosynthesis, UMP => UDP/UTP,CDP/CTP (module M00052, partly present)
(1) UMP <=> UDP. ATP + UMP <=> ADP + UDP (R00158, EC 2.7.4.22). Catalysed by uridylate kinase: LBU_1152.
(2) UDP <=> UTP. Reaction R00156. No gene is listed for this step.
(3) UTP => CTP. ATP + UTP + Ammonia <=> ADP + Orthophosphate + CTP (R00571, EC 6.3.4.2). Catalysed by CTP synthase: LBU_0284. Alternatively: ATP + UTP + L-Glutamine + H2O <=> ADP + Orthophosphate + CTP + L-Glutamate (R00573, EC 6.3.4.2). Catalysed by CTP synthase: LBU_0284.
(4) CTP <=> CDP. Reaction R00570. No gene is listed for this step.

## Pyrimidine deoxyribonucleotide biosynthesis, UDP => dTTP (module M00938, partly present)
(1) UDP <=> dUDP. Reaction R02018. No gene is listed for this step.
(2) dUDP <=> dUTP. Reaction R02331. No gene is listed for this step.
(3) dUTP => dUMP. dUTP + H2O <=> dUMP + Diphosphate (R02100, EC 3.6.1.23). Catalysed by dUTP diphosphatase: LBU_1471.
(4) dUMP => dTMP. dUMP + 5,10-Methylenetetrahydrofolate <=> Dihydrofolate + dTMP (R02101, EC 2.1.1.45). Catalysed by thymidylate synthase: LBU_0679.
(5) dTMP => dTDP. ATP + dTMP <=> ADP + dTDP (R02094, EC 2.7.4.9). Catalysed by dTMP kinase: LBU_1392.
(6) dTDP <=> dTTP. Reaction R02093. No gene is listed for this step.

## Further reactions
IMP => Inosine. IMP + H2O <=> Inosine + Orthophosphate (R01126, EC 3.1.3.5). Catalysed by 5'-nucleotidase: LBU_1173.
AMP => Adenosine. AMP + H2O <=> Adenosine + Orthophosphate (R00183, EC 3.1.3.5). Catalysed by 5'-nucleotidase: LBU_1173.
Adenosine => Inosine. Adenosine + H2O <=> Inosine + Ammonia (R01560, EC 3.5.4.4). Catalysed by adenosine deaminase: LBU_1256.
GMP => Guanosine. GMP + H2O <=> Guanosine + Orthophosphate (R01227, EC 3.1.3.5). Catalysed by 5'-nucleotidase: LBU_1173.
Adenine <=> AMP. AMP + Diphosphate <=> Adenine + 5-Phospho-alpha-D-ribose 1-diphosphate (R00190, EC 2.4.2.7). Catalysed by adenine phosphoribosyltransferase: LBU_1119.
Adenine => Hypoxanthine. Adenine + H2O <=> Hypoxanthine + Ammonia (R01244, EC 3.5.4.2). Catalysed by adenine deaminase: LBU_0901; adenine deaminase: LBU_0899.
Hypoxanthine => IMP. IMP + Diphosphate <=> Hypoxanthine + 5-Phospho-alpha-D-ribose 1-diphosphate (R01132, EC 2.4.2.8). Catalysed by hypoxanthine phosphoribosyltransferase: LBU_0449.
GMP => IMP. IMP + Ammonia + NADP+ <=> GMP + NADPH + H+ (R01134, EC 1.7.1.7). Catalysed by GMP reductase: LBU_0228.
Deoxyguanosine => dGMP. ATP + Deoxyguanosine <=> ADP + dGMP (R01967, EC 2.7.1.113). Catalysed by deoxyguanosine kinase: LBU_1780.
dGMP => Deoxyguanosine. dGMP + H2O <=> Deoxyguanosine + Orthophosphate (R01968, EC 3.1.3.5). Catalysed by 5'-nucleotidase: LBU_1173.
Guanine => GMP. GMP + Diphosphate <=> Guanine + 5-Phospho-alpha-D-ribose 1-diphosphate (R01229, EC 2.4.2.22, 2.4.2.8). Catalysed by hypoxanthine phosphoribosyltransferase: LBU_0449; xanthine phosphoribosyltransferase: LBU_0232.
dGMP <=> dGDP. ATP + dGMP <=> ADP + dGDP (R02090, EC 2.7.4.8). Catalysed by guanylate kinase: LBU_1211, LBU_1639.
Uracil => UMP. UMP + Diphosphate <=> Uracil + 5-Phospho-alpha-D-ribose 1-diphosphate (R00966, EC 2.4.2.9). Catalysed by uracil phosphoribosyltransferase: LBU_0597; pyrimidine operon attenuation protein / uracil phosphoribosyltransferase: LBU_1399, LBU_1729.
UMP => Uridine. UMP + H2O <=> Uridine + Orthophosphate (R00963, EC 3.1.3.5). Catalysed by 5'-nucleotidase: LBU_1173.
Uridine => UMP. ATP + Uridine <=> ADP + UMP (R00964, EC 2.7.1.48). Catalysed by uridine kinase: LBU_0425, LBU_0426.
Uridine => UMP. GTP + Uridine <=> GDP + UMP (R00968, EC 2.7.1.48). Catalysed by uridine kinase: LBU_0425, LBU_0426.
CMP => Cytidine. CMP + H2O <=> Cytidine + Orthophosphate (R00511, EC 3.1.3.5). Catalysed by 5'-nucleotidase: LBU_1173.
Cytidine => CMP. ATP + Cytidine <=> ADP + CMP (R00513, EC 2.7.1.48). Catalysed by uridine kinase: LBU_0425, LBU_0426.
CMP <=> CDP. ATP + CMP <=> ADP + CDP (R00512, EC 2.7.4.25). Catalysed by CMP/dCMP kinase: LBU_0728.
Cytidine => CMP. GTP + Cytidine <=> GDP + CMP (R00517, EC 2.7.1.48). Catalysed by uridine kinase: LBU_0425, LBU_0426.
Cytidine => Uridine. Cytidine + H2O <=> Uridine + Ammonia (R01878, EC 3.5.4.5). Catalysed by cytidine deaminase: LBU_1070.
dCMP => dUMP. dCMP + H2O <=> dUMP + Ammonia (R01663, EC 3.5.4.12). Catalysed by dCMP deaminase: LBU_0270.
dUMP => dUDP. ATP + dUMP <=> ADP + dUDP (R02098, EC 2.7.4.9). Catalysed by dTMP kinase: LBU_1392.
dUMP => Deoxyuridine. dUMP + H2O <=> Deoxyuridine + Orthophosphate (R02102, EC 3.1.3.5). Catalysed by 5'-nucleotidase: LBU_1173.
Deoxyuridine => dUMP. ATP + Deoxyuridine <=> ADP + dUMP (R02099, EC 2.7.1.21). Catalysed by thymidine kinase: LBU_0593.
dCMP => Deoxycytidine. dCMP + H2O <=> Deoxycytidine + Orthophosphate (R01664, EC 3.1.3.5). Catalysed by 5'-nucleotidase: LBU_1173.
dCMP <=> dCDP. ATP + dCMP <=> ADP + dCDP (R01665, EC 2.7.4.25). Catalysed by CMP/dCMP kinase: LBU_0728.
Deoxycytidine => Deoxyuridine. Deoxycytidine + H2O <=> Deoxyuridine + Ammonia (R02485, EC 3.5.4.5). Catalysed by cytidine deaminase: LBU_1070.
dTMP => Thymidine. dTMP + H2O <=> Thymidine + Orthophosphate (R01569, EC 3.1.3.5). Catalysed by 5'-nucleotidase: LBU_1173.
Thymidine => dTMP. ATP + Thymidine <=> ADP + dTMP (R01567, EC 2.7.1.21). Catalysed by thymidine kinase: LBU_0593.
Xanthine => Xanthosine 5'-phosphate. Xanthosine 5'-phosphate + Diphosphate <=> Xanthine + 5-Phospho-alpha-D-ribose 1-diphosphate (R02142, EC 2.4.2.22, 2.4.2.8). Catalysed by hypoxanthine phosphoribosyltransferase: LBU_0449; xanthine phosphoribosyltransferase: LBU_0232.
Xanthosine 5'-phosphate => Xanthosine. Xanthosine 5'-phosphate + H2O <=> Xanthosine + Orthophosphate (R02719, EC 3.1.3.5). Catalysed by 5'-nucleotidase: LBU_1173.
ATP => dATP. dATP + Thioredoxin disulfide + H2O <=> ATP + Thioredoxin (R02014, EC 1.17.4.2). Catalysed by ribonucleoside-triphosphate reductase (thioredoxin): LBU_0061.
ATP => dATP. ATP + Formate <=> dATP + CO2 + H2O (R11634, EC 1.1.98.6). Catalysed by ribonucleoside-triphosphate reductase (formate): LBU_0165.
GTP => dGTP. dGTP + Thioredoxin disulfide + H2O <=> GTP + Thioredoxin (R02020, EC 1.17.4.2). Catalysed by ribonucleoside-triphosphate reductase (thioredoxin): LBU_0061.
GTP => dGTP. GTP + Formate <=> dGTP + CO2 + H2O (R11633, EC 1.1.98.6). Catalysed by ribonucleoside-triphosphate reductase (formate): LBU_0165.
UTP => dUTP. dUTP + Thioredoxin disulfide + H2O <=> UTP + Thioredoxin (R02023, EC 1.17.4.2). Catalysed by ribonucleoside-triphosphate reductase (thioredoxin): LBU_0061.
UTP => dUTP. UTP + Formate <=> dUTP + CO2 + H2O (R11635, EC 1.1.98.6). Catalysed by ribonucleoside-triphosphate reductase (formate): LBU_0165.
CTP => dCTP. dCTP + Thioredoxin disulfide + H2O <=> CTP + Thioredoxin (R02022, EC 1.17.4.2). Catalysed by ribonucleoside-triphosphate reductase (thioredoxin): LBU_0061.
CTP => dCTP. CTP + Formate <=> dCTP + CO2 + H2O (R11636, EC 1.1.98.6). Catalysed by ribonucleoside-triphosphate reductase (formate): LBU_0165.
XTP => Xanthosine 5'-phosphate. XTP + H2O <=> Xanthosine 5'-phosphate + Diphosphate (R02720, EC 3.6.1.66). Catalysed by XTP/dITP diphosphohydrolase: LBU_1361.
dITP => 2'-Deoxyinosine 5'-phosphate. dITP + H2O <=> 2'-Deoxyinosine 5'-phosphate + Diphosphate (R03531, EC 3.6.1.66). Catalysed by XTP/dITP diphosphohydrolase: LBU_1361.
2'-Deoxyinosine 5'-phosphate => Deoxyinosine. 2'-Deoxyinosine 5'-phosphate + H2O <=> Deoxyinosine + Orthophosphate (R12958, EC 3.1.3.5). Catalysed by 5'-nucleotidase: LBU_1173.
dAMP <=> dADP. ATP + dAMP <=> ADP + dADP (R01547, EC 2.7.4.3). Catalysed by adenylate kinase: LBU_0341.
dAMP => Deoxyadenosine. dAMP + H2O <=> Deoxyadenosine + Orthophosphate (R02088, EC 3.1.3.5). Catalysed by 5'-nucleotidase: LBU_1173.
Deoxyadenosine => dAMP. ATP + Deoxyadenosine <=> ADP + dAMP (R02089, EC 2.7.1.76). Catalysed by deoxyadenosine kinase: LBU_1779.
Deoxyadenosine => Deoxyinosine. Deoxyadenosine + H2O <=> Deoxyinosine + Ammonia (R02556, EC 3.5.4.4). Catalysed by adenosine deaminase: LBU_1256.
